AGORA2 Salmonella enterica subsp enterica serovar Agona str 15 H 03: Ascorbate and aldarate metabolism
Organism: Salmonella enterica subsp enterica serovar Agona str 15 H 03
9 reactions and 16 genes.

1. 2-Dehydro-3-deoxy-L-arabinonate hydro-lyase, EC 4.2.1.43
   2-Dehydro-3-deoxy-L-pentonate -> 2,5-Dioxopentanoate + H2O  (cytosol)
   Genes: WP_000048160.1 or SA15_RS19980

2. L-ascorbate 6-phosphate lactonase, EC 3.1.1.-
   L-ascorbate-6-phosphate + H2O -> 3-keto-L-gulonate-6-phosphate + H+  (cytosol)
   Genes: SA15_RS26605

3. galactarate dehydratase, EC 4.2.1.42
   D-Galactarate -> 5-Dehydro-4-deoxy-D-glucarate + H2O  (cytosol)
   Genes: (WP_000739136.1 or SA15_RS14145) or (WP_000697849.1 or SA15_RS20040 or WP_000822143.1 or SA15_RS24325)

4. 5-Dehydro-4-deoxy-D-glucarate hydro-lyase (decarboxylating), irreversible
   5-Dehydro-4-deoxy-D-glucarate + H+ -> 2,5-Dioxopentanoate + CO2 + H2O  (cytosol)
   Genes: WP_000565903.1

5. 5-dehydro-4-deoxyglucarate aldolase, EC 4.1.2.20
   5-Dehydro-4-deoxy-D-glucarate -> 2-Hydroxy-3-oxopropanoate + Pyruvate  (cytosol)
   Genes: SA15_RS14140

6. 2-dehydro-3-deoxyglucarate aldolase (EC 4.1.2.20)
   2-Hydroxy-3-oxopropanoate + Pyruvate <-> 2-Dehydro-3-deoxy-D-glucarate  (cytosol)
   Genes: SA15_RS14140

7. glucarate dehydratase, EC 4.2.1.40
   D-glucarate(2-) -> 5-Dehydro-4-deoxy-D-glucarate + H2O  (cytosol)
   Genes: (WP_071591117.1 or SA15_RS07105 or WP_000107112.1) or WP_000282953.1

8. D-glucarate hydro-lyase, EC 4.2.1.40
   D-glucarate(2-) -> 2-Dehydro-3-deoxy-D-glucarate + H2O  (cytosol)
   Genes: (WP_000107112.1 or SA15_RS07105 or WP_071591117.1) or WP_000282953.1

9. L-Gulono-1,4-lactone lactonohydrolase
   L-gulono-1,4-lactone + H2O <-> L-gulonate + H+  (cytosol)
   Genes: WP_000560527.1